phaeogem Ectocarpus sp6 SP, a genome-scale metabolic model of Ectocarpus: subsystems with one or two reactions (part 4 of 11)

anteiso-branched-chain fatty acid biosynthesis
1. L-Isoleucine:2-oxoglutarate aminotransferase (BRANCHED-CHAINAMINOTRANSFERILEU-RXN)
   L-isoleucine + 2-oxoglutarate <-> L-glutamate + (3S)-3-methyl-2-oxopentanoate  (cytosol)
   Genes: (Ecto_sp6_S_contig2_6024_1) or (Ecto_sp6_S_contig20_6207_1) or (Ecto_sp6_S_contig20_6206_1 and Ecto_sp6_S_contig20_6203_1) or (Ecto_sp6_S_contig20_6203_1) or (Ecto_sp6_S_contig20_6206_1)

PWY-8184
1. L-Isoleucine:2-oxoglutarate aminotransferase (BRANCHED-CHAINAMINOTRANSFERILEU-RXN)
   L-isoleucine + 2-oxoglutarate <-> L-glutamate + (3S)-3-methyl-2-oxopentanoate  (cytosol)
   Genes: (Ecto_sp6_S_contig2_6024_1) or (Ecto_sp6_S_contig20_6207_1) or (Ecto_sp6_S_contig20_6206_1 and Ecto_sp6_S_contig20_6203_1) or (Ecto_sp6_S_contig20_6203_1) or (Ecto_sp6_S_contig20_6206_1)

L-isoleucine degradation II
1. L-Isoleucine:2-oxoglutarate aminotransferase (BRANCHED-CHAINAMINOTRANSFERILEU-RXN)
   L-isoleucine + 2-oxoglutarate <-> L-glutamate + (3S)-3-methyl-2-oxopentanoate  (cytosol)
   Genes: (Ecto_sp6_S_contig2_6024_1) or (Ecto_sp6_S_contig20_6207_1) or (Ecto_sp6_S_contig20_6206_1 and Ecto_sp6_S_contig20_6203_1) or (Ecto_sp6_S_contig20_6203_1) or (Ecto_sp6_S_contig20_6206_1)

L-leucine degradation V (oxidative Stickland reaction)
1. L-Leucine:2-oxoglutarate aminotransferase (BRANCHED-CHAINAMINOTRANSFERLEU-RXN)
   L-leucine + 2-oxoglutarate <-> L-glutamate + 4-methyl-2-oxopentanoate  (cytosol)
   Genes: (Ecto_sp6_S_contig20_6207_1) or (Ecto_sp6_S_contig20_6206_1 and Ecto_sp6_S_contig20_6203_1) or (Ecto_sp6_S_contig20_6203_1) or (Ecto_sp6_S_contig20_6206_1) or (Ecto_sp6_S_contig2_6024_1)

odd iso-branched-chain fatty acid biosynthesis
1. L-Leucine:2-oxoglutarate aminotransferase (BRANCHED-CHAINAMINOTRANSFERLEU-RXN)
   L-leucine + 2-oxoglutarate <-> L-glutamate + 4-methyl-2-oxopentanoate  (cytosol)
   Genes: (Ecto_sp6_S_contig20_6207_1) or (Ecto_sp6_S_contig20_6206_1 and Ecto_sp6_S_contig20_6203_1) or (Ecto_sp6_S_contig20_6203_1) or (Ecto_sp6_S_contig20_6206_1) or (Ecto_sp6_S_contig2_6024_1)

L-leucine degradation IV (Stickland reaction)
1. L-Leucine:2-oxoglutarate aminotransferase (BRANCHED-CHAINAMINOTRANSFERLEU-RXN)
   L-leucine + 2-oxoglutarate <-> L-glutamate + 4-methyl-2-oxopentanoate  (cytosol)
   Genes: (Ecto_sp6_S_contig20_6207_1) or (Ecto_sp6_S_contig20_6206_1 and Ecto_sp6_S_contig20_6203_1) or (Ecto_sp6_S_contig20_6203_1) or (Ecto_sp6_S_contig20_6206_1) or (Ecto_sp6_S_contig2_6024_1)

L-leucine degradation III
1. L-Leucine:2-oxoglutarate aminotransferase (BRANCHED-CHAINAMINOTRANSFERLEU-RXN)
   L-leucine + 2-oxoglutarate <-> L-glutamate + 4-methyl-2-oxopentanoate  (cytosol)
   Genes: (Ecto_sp6_S_contig20_6207_1) or (Ecto_sp6_S_contig20_6206_1 and Ecto_sp6_S_contig20_6203_1) or (Ecto_sp6_S_contig20_6203_1) or (Ecto_sp6_S_contig20_6206_1) or (Ecto_sp6_S_contig2_6024_1)

L-valine degradation III (oxidative Stickland reaction)
1. L-Valine:2-oxoglutarate aminotransferase (BRANCHED-CHAINAMINOTRANSFERVAL-RXN)
   L-valine + 2-oxoglutarate <-> L-glutamate + 3-methyl-2-oxobutanoate  (cytosol)
   Genes: (Ecto_sp6_S_contig20_6207_1) or (Ecto_sp6_S_contig20_6206_1 and Ecto_sp6_S_contig20_6203_1) or (Ecto_sp6_S_contig20_6203_1) or (Ecto_sp6_S_contig20_6206_1) or (Ecto_sp6_S_contig2_6024_1)

L-alanine biosynthesis I
1. L-Valine:2-oxoglutarate aminotransferase (BRANCHED-CHAINAMINOTRANSFERVAL-RXN)
   L-valine + 2-oxoglutarate <-> L-glutamate + 3-methyl-2-oxobutanoate  (cytosol)
   Genes: (Ecto_sp6_S_contig20_6207_1) or (Ecto_sp6_S_contig20_6206_1 and Ecto_sp6_S_contig20_6203_1) or (Ecto_sp6_S_contig20_6203_1) or (Ecto_sp6_S_contig20_6206_1) or (Ecto_sp6_S_contig2_6024_1)

L-valine degradation II
1. L-Valine:2-oxoglutarate aminotransferase (BRANCHED-CHAINAMINOTRANSFERVAL-RXN)
   L-valine + 2-oxoglutarate <-> L-glutamate + 3-methyl-2-oxobutanoate  (cytosol)
   Genes: (Ecto_sp6_S_contig20_6207_1) or (Ecto_sp6_S_contig20_6206_1 and Ecto_sp6_S_contig20_6203_1) or (Ecto_sp6_S_contig20_6203_1) or (Ecto_sp6_S_contig20_6206_1) or (Ecto_sp6_S_contig2_6024_1)

even iso-branched-chain fatty acid biosynthesis
1. L-Valine:2-oxoglutarate aminotransferase (BRANCHED-CHAINAMINOTRANSFERVAL-RXN)
   L-valine + 2-oxoglutarate <-> L-glutamate + 3-methyl-2-oxobutanoate  (cytosol)
   Genes: (Ecto_sp6_S_contig20_6207_1) or (Ecto_sp6_S_contig20_6206_1 and Ecto_sp6_S_contig20_6203_1) or (Ecto_sp6_S_contig20_6203_1) or (Ecto_sp6_S_contig20_6206_1) or (Ecto_sp6_S_contig2_6024_1)

3-chlorocatechol degradation II (ortho)
1. 4-Carboxymethylenebut-2-en-4-olide lactonohydrolase (CARBOXYMETHYLENEBUTENOLIDASE-RXN)
   cis-dienelactone + H2O -> 2-maleylacetate + H+  (cytosol)
   Genes: (Ecto_sp6_S_contig72_16401_1) or (Ecto_sp6_S_contig16_4434_1) or (Ecto_sp6_S_contig71_16308_1) or (Ecto_sp6_S_contig35_10313_1 and Ecto_sp6_S_contig7_15977_1) or (Ecto_sp6_S_contig7_15977_1) or (Ecto_sp6_S_contig35_10313_1)

4-chlorocatechol degradation
1. 4-Carboxymethylenebut-2-en-4-olide lactonohydrolase (CARBOXYMETHYLENEBUTENOLIDASE-RXN)
   cis-dienelactone + H2O -> 2-maleylacetate + H+  (cytosol)
   Genes: (Ecto_sp6_S_contig72_16401_1) or (Ecto_sp6_S_contig16_4434_1) or (Ecto_sp6_S_contig71_16308_1) or (Ecto_sp6_S_contig35_10313_1 and Ecto_sp6_S_contig7_15977_1) or (Ecto_sp6_S_contig7_15977_1) or (Ecto_sp6_S_contig35_10313_1)

carnosine biosynthesis
1. L-histidine:beta-alanine ligase (ADP-forming) (CARNOSINE-SYNTHASE-RXN)
   β-alanine + L-histidine + ATP -> H+ + carnosine + ADP + phosphate  (cytosol)
   Genes: (Ecto_sp6_S_contig138_3360_1) or (Ecto_sp6_S_contig20_6210_1)

superoxide radicals degradation
1. hydrogen-peroxide:hydrogen-peroxide oxidoreductase (CATAL-RXN)
   2 hydrogen peroxide -> 2 H2O + dioxygen  (cytosol)
   Genes: (Ecto_sp6_S_contig87_17828_1) or (Ecto_sp6_S_contig43_12229_1) or (Ecto_sp6_S_contig29_8661_1 and Ecto_sp6_S_contig6_14679_1) or (Ecto_sp6_S_contig5_13302_1) or (Ecto_sp6_S_contig29_8660_1) or (Ecto_sp6_S_contig120_2217_1) or (Ecto_sp6_S_contig5_13302_1 and Ecto_sp6_S_contig5_13298_1 and Ecto_sp6_S_contig5_13297_1) or (Ecto_sp6_S_contig120_2216_1 and Ecto_sp6_S_contig120_2213_1 and Ecto_sp6_S_contig104_942_1 and Ecto_sp6_S_contig120_2214_1 and Ecto_sp6_S_contig49_13109_1 and Ecto_sp6_S_contig29_8661_1 and Ecto_sp6_S_contig6_14679_1) or (Ecto_sp6_S_contig120_2214_1) or (Ecto_sp6_S_contig5_13298_1) or (Ecto_sp6_S_contig5_13297_1) or (Ecto_sp6_S_contig5_13299_1) or (Ecto_sp6_S_contig5_13332_1) or (Ecto_sp6_S_contig104_942_1) or (Ecto_sp6_S_contig120_2216_1) or (Ecto_sp6_S_contig120_2216_1 and Ecto_sp6_S_contig120_2213_1 and Ecto_sp6_S_contig104_942_1 and Ecto_sp6_S_contig120_2214_1 and Ecto_sp6_S_contig49_13109_1) or (Ecto_sp6_S_contig29_8661_1) or (Ecto_sp6_S_contig16_4472_1 and Ecto_sp6_S_contig43_12229_1) or (Ecto_sp6_S_contig120_2213_1) or (Ecto_sp6_S_contig49_13109_1) or (Ecto_sp6_S_contig72_16346_1)
2. Superoxide:superoxide oxidoreductase (SUPEROX-DISMUT-RXN)
   2 superoxide + 2 H+ -> hydrogen peroxide + dioxygen  (cytosol)
   Genes: (Ecto_sp6_S_contig39_11044_1) or (Ecto_sp6_S_contig68_15673_1) or (Ecto_sp6_S_contig28_8390_1) or (Ecto_sp6_S_contig65_15442_1) or (Ecto_sp6_S_contig23_7224_1) or (Ecto_sp6_S_contig50_13466_1 and Ecto_sp6_S_contig36_10533_1) or (Ecto_sp6_S_contig23_7224_1 and Ecto_sp6_S_contig50_13466_1 and Ecto_sp6_S_contig36_10533_1) or (Ecto_sp6_S_contig237_7327_1 and Ecto_sp6_S_contig157_4331_1) or (Ecto_sp6_S_contig50_13466_1) or (Ecto_sp6_S_contig36_10533_1)

methanol oxidation to formaldehyde IV
1. hydrogen-peroxide:hydrogen-peroxide oxidoreductase (CATAL-RXN)
   2 hydrogen peroxide -> 2 H2O + dioxygen  (cytosol)
   Genes: (Ecto_sp6_S_contig87_17828_1) or (Ecto_sp6_S_contig43_12229_1) or (Ecto_sp6_S_contig29_8661_1 and Ecto_sp6_S_contig6_14679_1) or (Ecto_sp6_S_contig5_13302_1) or (Ecto_sp6_S_contig29_8660_1) or (Ecto_sp6_S_contig120_2217_1) or (Ecto_sp6_S_contig5_13302_1 and Ecto_sp6_S_contig5_13298_1 and Ecto_sp6_S_contig5_13297_1) or (Ecto_sp6_S_contig120_2216_1 and Ecto_sp6_S_contig120_2213_1 and Ecto_sp6_S_contig104_942_1 and Ecto_sp6_S_contig120_2214_1 and Ecto_sp6_S_contig49_13109_1 and Ecto_sp6_S_contig29_8661_1 and Ecto_sp6_S_contig6_14679_1) or (Ecto_sp6_S_contig120_2214_1) or (Ecto_sp6_S_contig5_13298_1) or (Ecto_sp6_S_contig5_13297_1) or (Ecto_sp6_S_contig5_13299_1) or (Ecto_sp6_S_contig5_13332_1) or (Ecto_sp6_S_contig104_942_1) or (Ecto_sp6_S_contig120_2216_1) or (Ecto_sp6_S_contig120_2216_1 and Ecto_sp6_S_contig120_2213_1 and Ecto_sp6_S_contig104_942_1 and Ecto_sp6_S_contig120_2214_1 and Ecto_sp6_S_contig49_13109_1) or (Ecto_sp6_S_contig29_8661_1) or (Ecto_sp6_S_contig16_4472_1 and Ecto_sp6_S_contig43_12229_1) or (Ecto_sp6_S_contig120_2213_1) or (Ecto_sp6_S_contig49_13109_1) or (Ecto_sp6_S_contig72_16346_1)

CMP phosphorylation
1. ATP:CMP phosphotransferase (RXN-11832)
   ATP + CMP <-> ADP + CDP  (cytosol)
   Genes: (Ecto_sp6_S_contig110_1490_1) or (Ecto_sp6_S_contig16_4586_1) or (Ecto_sp6_S_contig9_18288_1) or (Ecto_sp6_S_contig15_4060_1) or (Ecto_sp6_S_contig31_9544_1) or (Ecto_sp6_S_contig16_4586_1 and Ecto_sp6_S_contig110_1490_1) or (Ecto_sp6_S_contig21_6665_1)
2. nucleoside diphosphate kinase (CDPKIN-RXN)
   ATP + CDP -> ADP + CTP  (cytosol)
   Genes: (Ecto_sp6_S_contig399_11213_1) or (Ecto_sp6_S_contig41_11929_1) or (Ecto_sp6_S_contig16_4586_1) or (Ecto_sp6_S_contig21_6665_1) or (Ecto_sp6_S_contig13_2728_1) or (Ecto_sp6_S_contig28_8435_1) or (Ecto_sp6_S_contig28_8349_1) or (Ecto_sp6_S_contig129_2593_1) or (Ecto_sp6_S_contig40_11766_1) or (Ecto_sp6_S_contig18_5243_1) or (Ecto_sp6_S_contig7_16010_1) or (Ecto_sp6_S_contig129_2594_1) or (Ecto_sp6_S_contig38_10980_1) or (Ecto_sp6_S_contig110_1490_1) or (Ecto_sp6_S_contig7_15932_1) or (Ecto_sp6_S_contig13_2728_1 and Ecto_sp6_S_contig18_5243_1) or (Ecto_sp6_S_contig13_2698_1) or (Ecto_sp6_S_contig1_346_1) or (Ecto_sp6_S_contig133_3026_1) or (Ecto_sp6_S_contig1_345_1) or (Ecto_sp6_S_contig15_4060_1) or (Ecto_sp6_S_contig105_983_1) or (Ecto_sp6_S_contig129_2593_1 and Ecto_sp6_S_contig40_11766_1) or (Ecto_sp6_S_contig31_9544_1) or (Ecto_sp6_S_contig66_15509_1)

cellulose biosynthesis
1. CELLULOSE-SYNTHASE-UDP-FORMING-RXN
   UDP-α-D-glucose + cellulose -> cellulose + UDP  (cytosol)
   Genes: (Ecto_sp6_S_contig19_5598_1) or (Ecto_sp6_S_contig19_5597_1) or (Ecto_sp6_S_contig6_14570_1) or (Ecto_sp6_S_contig93_18484_1 and Ecto_sp6_S_contig252_7823_1) or (Ecto_sp6_S_contig93_18484_1) or (Ecto_sp6_S_contig28_8417_1) or (Ecto_sp6_S_contig252_7823_1) or (Ecto_sp6_S_contig14_3561_1) or (Ecto_sp6_S_contig16_4569_1) or (Ecto_sp6_S_contig19_5597_1 and Ecto_sp6_S_contig19_5598_1) or (Ecto_sp6_S_contig2_5763_1 and Ecto_sp6_S_contig2_5752_1 and Ecto_sp6_S_contig2_5749_1) or (Ecto_sp6_S_contig5_13314_1) or (Ecto_sp6_S_contig5_13320_1)

chondroitin sulfate biosynthesis
1. 3'-phosphoadenosine 5'-phosphosulfate (PAPS):chondroitin sulfate sulfotransferase (CHONDROITIN-6-SULFOTRANSFERASE-RXN)
   3'-phosphoadenylyl-sulfate + chondroitin-[core protein] -> adenosine 3',5'-bisphosphate + a [chondroitin-sulfate] containing 6-O-sulfo-N-acetylgalactosamine + H+  (cytosol)
   Genes: (Ecto_sp6_S_contig53_13862_1 and Ecto_sp6_S_contig21_6578_1) or (Ecto_sp6_S_contig53_13862_1) or (Ecto_sp6_S_contig15_4082_1) or (Ecto_sp6_S_contig21_6578_1)

bacilysin biosynthesis
1. Chorismate pyruvatemutase (CHORISMATEMUT-RXN)
   chorismate <-> prephenate  (cytosol)
   Genes: Ecto_sp6_S_contig4_11613_1

salinosporamide A biosynthesis
1. Chorismate pyruvatemutase (CHORISMATEMUT-RXN)
   chorismate <-> prephenate  (cytosol)
   Genes: Ecto_sp6_S_contig4_11613_1

itaconate degradation
1. (3S)-Citramalyl-CoA pyruvate-lyase (CITRAMALYL-COA-LYASE-RXN)
   (3S)-citramalyl-CoA -> pyruvate + acetyl-CoA  (cytosol)
   Genes: Ecto_sp6_S_contig6_14745_1
2. Itaconate:CoA ligase (IDP-forming) (RXN-8988)
   itaconate + GTP + coenzyme A -> itaconyl-CoA + GDP + phosphate  (cytosol)
   Genes: (Ecto_sp6_S_contig27_8288_1) or (Ecto_sp6_S_contig29_8607_1)

citrate degradation
1. (3S)-citryl-CoA oxaloacetate-lyase (CITRYLY-RXN)
   a citryl-holo [citrate lyase acyl-carrier protein] -> oxaloacetate + an acetyl-holo [citrate lyase acyl-carrier protein] + H+  (cytosol)
   Genes: Ecto_sp6_S_contig6_14745_1

coniferin metabolism
1. Coniferin beta-D-glucosidase (CONIFERIN-BETA-GLUCOSIDASE-RXN)
   H2O + coniferin -> coniferyl alcohol + D-glucopyranose  (cytosol)
   Genes: predicted_Ecto_sp3_F_contig1964_5778_1_vs_Ecto-sp6_S_contig87

creatine-phosphate biosynthesis
1. ATP:creatine N-phosphotransferase (CREATINE-KINASE-RXN)
   creatine + ATP <-> H+ + Nω-phosphocreatine + ADP  (cytosol)
   Genes: (Ecto_sp6_S_contig9_18120_1) or (Ecto_sp6_S_contig52_13714_1)

mangrove triterpenoid biosynthesis
1. (S)-2,3-Epoxysqualene mutase (cyclizing, cycloartenol-forming) (CYCLOARTENOL-SYNTHASE-RXN)
   (3S)-2,3-epoxy-2,3-dihydrosqualene -> cycloartenol  (cytosol)
   Genes: Ecto_sp6_S_contig51_13534_1

PWY-8028
1. (S)-2,3-Epoxysqualene mutase (cyclizing, cycloartenol-forming) (CYCLOARTENOL-SYNTHASE-RXN)
   (3S)-2,3-epoxy-2,3-dihydrosqualene -> cycloartenol  (cytosol)
   Genes: Ecto_sp6_S_contig51_13534_1

L-cysteine biosynthesis III (from L-homocysteine)
1. CYSTATHIONINE-BETA-SYNTHASE-RXN
   L-serine + L-homocysteine <-> L-cystathionine + H2O  (cytosol)
   Genes: (Ecto_sp6_S_contig89_17921_1) or (Ecto_sp6_S_contig4_11602_1)
2. cystathionine gamma-lyase (RXN-15130)
   L-cystathionine + H2O -> L-cysteine + 2-oxobutanoate + ammonium  (cytosol)
   Genes: (Ecto_sp6_S_contig90_18344_1) or (Ecto_sp6_S_contig34_10177_1) or (Ecto_sp6_S_contig40_11680_1) or (Ecto_sp6_S_contig12_2079_1)

L-cysteine degradation I
1. L-Cysteine:oxygen oxidoreductase (CYSTEINE-DIOXYGENASE-RXN)
   dioxygen + L-cysteine -> H+ + 3-sulfino-L-alanine  (cytosol)
   Genes: (Ecto_sp6_S_contig56_14204_1) or (Ecto_sp6_S_contig24_7501_1) or (Ecto_sp6_S_contig24_7500_1)

pyrimidine ribonucleosides salvage III
1. Cytidine ribohydrolase (RXN0-361)
   cytidine + H2O -> D-ribofuranose + cytosine  (cytosol)
   Genes: Ecto_sp6_S_contig9_18081_1
2. Cytosine aminohydrolase (CYTDEAM-RXN)
   cytosine + H2O + H+ -> uracil + ammonium  (cytosol)
   Genes: (Ecto_sp6_S_contig43_12224_1) or (Ecto_sp6_S_contig70_16220_1)

pyrimidine nucleobases salvage II
1. Cytosine aminohydrolase (CYTDEAM-RXN)
   cytosine + H2O + H+ -> uracil + ammonium  (cytosol)
   Genes: (Ecto_sp6_S_contig43_12224_1) or (Ecto_sp6_S_contig70_16220_1)

pyrimidine deoxyribonucleosides salvage
1. Deoxycytidine aminohydrolase (CYTIDEAM-RXN)
   H+ + H2O + 2'-deoxycytidine -> 2'-deoxyuridine + ammonium  (cytosol)
   Genes: (Ecto_sp6_S_contig7_16163_1) or (Ecto_sp6_S_contig100_723_1) or (Ecto_sp6_S_contig7_16163_1 and Ecto_sp6_S_contig1_371_1) or (Ecto_sp6_S_contig1_371_1) or (Ecto_sp6_S_contig50_13471_1)
2. 5,10-Methylenetetrahydrofolate:dUMP C-methyltransferase (THYMIDYLATESYN-RXN)
   a 5,10-methylenetetrahydrofolate + dUMP -> dTMP + a 7,8-dihydrofolate  (cytosol)
   Genes: (Ecto_sp6_S_contig11_1430_1) or (Ecto_sp6_S_contig12_2193_1) or (Ecto_sp6_S_contig38_10932_1) or (Ecto_sp6_S_contig66_15474_1)

pyrimidine deoxyribonucleosides degradation
1. Deoxycytidine aminohydrolase (CYTIDEAM-RXN)
   H+ + H2O + 2'-deoxycytidine -> 2'-deoxyuridine + ammonium  (cytosol)
   Genes: (Ecto_sp6_S_contig7_16163_1) or (Ecto_sp6_S_contig100_723_1) or (Ecto_sp6_S_contig7_16163_1 and Ecto_sp6_S_contig1_371_1) or (Ecto_sp6_S_contig1_371_1) or (Ecto_sp6_S_contig50_13471_1)
2. deoxyuridine:orthophosphate 2-deoxy-D-ribosyltransferase (URA-PHOSPH-RXN)
   2'-deoxyuridine + phosphate <-> 2-deoxy-α-D-ribose 1-phosphate + uracil  (cytosol)
   Genes: Ecto_sp6_S_contig22_6972_1

pyrimidine ribonucleosides salvage II
1. Cytidine aminohydrolase (CYTIDEAM2-RXN)
   H+ + H2O + cytidine -> uridine + ammonium  (cytosol)
   Genes: (Ecto_sp6_S_contig7_16163_1) or (Ecto_sp6_S_contig100_723_1) or (Ecto_sp6_S_contig7_16163_1 and Ecto_sp6_S_contig1_371_1) or (Ecto_sp6_S_contig1_371_1) or (Ecto_sp6_S_contig50_13471_1)
2. Uridine ribohydrolase (URIDINE-NUCLEOSIDASE-RXN)
   uridine + H2O -> D-ribofuranose + uracil  (cytosol)
   Genes: Ecto_sp6_S_contig9_18081_1

pyrimidine ribonucleosides degradation
1. Cytidine aminohydrolase (CYTIDEAM2-RXN)
   H+ + H2O + cytidine -> uridine + ammonium  (cytosol)
   Genes: (Ecto_sp6_S_contig7_16163_1) or (Ecto_sp6_S_contig100_723_1) or (Ecto_sp6_S_contig7_16163_1 and Ecto_sp6_S_contig1_371_1) or (Ecto_sp6_S_contig1_371_1) or (Ecto_sp6_S_contig50_13471_1)
2. Uridine:orthophosphate ribosyltransferase (URPHOS-RXN)
   phosphate + uridine <-> α-D-ribose-1-phosphate + uracil  (cytosol)
   Genes: Ecto_sp6_S_contig22_6972_1

arsenite to oxygen electron transfer (via azurin)
1. cytochrome-c oxidase (CYTOCHROME-C-OXIDASE-RXN)
   8 H+ [cytosol] + dioxygen [cytosol] + 4 a reduced c-type cytochrome [extracellular] -> 4 H+ [extracellular] + 2 H2O [cytosol] + 4 an oxidized c-type cytochrome [extracellular]
   Genes: (Ecto_sp6_S_contig7_16129_1) or (Ecto_sp6_S_contig29_8665_1) or (Ecto_sp6_S_contig323_9814_1) or (Ecto_sp6_S_contig49_13058_1) or (Ecto_sp6_S_contig328_9842_1 and Ecto_sp6_S_contig323_9814_1) or (Ecto_sp6_S_contig323_9818_1) or (Ecto_sp6_S_contig328_9842_1) or (Ecto_sp6_S_contig61_15013_1) or (Ecto_sp6_S_contig117_1812_1) or (Ecto_sp6_S_contig37_10703_1)

arsenite oxidation I (respiratory)
1. cytochrome-c oxidase (CYTOCHROME-C-OXIDASE-RXN)
   8 H+ [cytosol] + dioxygen [cytosol] + 4 a reduced c-type cytochrome [extracellular] -> 4 H+ [extracellular] + 2 H2O [cytosol] + 4 an oxidized c-type cytochrome [extracellular]
   Genes: (Ecto_sp6_S_contig7_16129_1) or (Ecto_sp6_S_contig29_8665_1) or (Ecto_sp6_S_contig323_9814_1) or (Ecto_sp6_S_contig49_13058_1) or (Ecto_sp6_S_contig328_9842_1 and Ecto_sp6_S_contig323_9814_1) or (Ecto_sp6_S_contig323_9818_1) or (Ecto_sp6_S_contig328_9842_1) or (Ecto_sp6_S_contig61_15013_1) or (Ecto_sp6_S_contig117_1812_1) or (Ecto_sp6_S_contig37_10703_1)

methylglyoxal degradation VI
1. D-lactate dehydrogenase (cytochrome) (D-LACTATE-DEHYDROGENASE-CYTOCHROME-RXN)
   (R)-lactate + 2 an oxidized c-type cytochrome -> pyruvate + 2 a reduced c-type cytochrome + 2 H+  (cytosol)
   Genes: (Ecto_sp6_S_contig83_17530_1) or (Ecto_sp6_S_contig13_2859_1) or (Ecto_sp6_S_contig41_11915_1)

2'-deoxy-alpha-D-ribose 1-phosphate degradation
1. D-deoxyribose 1,5-phosphomutase (D-PPENTOMUT-RXN)
   2-deoxy-α-D-ribose 1-phosphate <-> 2-deoxy-D-ribose 5-phosphate  (cytosol)
   Genes: Ecto_sp6_S_contig8_17175_1

ribitol degradation
1. D-ribulokinase (D-RIBULOKIN-RXN)
   D-ribulose + ATP -> H+ + ADP + D-ribulose 5-phosphate  (cytosol)
   Genes: (Ecto_sp6_S_contig78_16826_1 and Ecto_sp6_S_contig78_16827_1) or (Ecto_sp6_S_contig78_16826_1) or (Ecto_sp6_S_contig78_16827_1) or (Ecto_sp6_S_contig137_3301_1)

D-arabinose degradation II
1. D-ribulokinase (D-RIBULOKIN-RXN)
   D-ribulose + ATP -> H+ + ADP + D-ribulose 5-phosphate  (cytosol)
   Genes: (Ecto_sp6_S_contig78_16826_1 and Ecto_sp6_S_contig78_16827_1) or (Ecto_sp6_S_contig78_16826_1) or (Ecto_sp6_S_contig78_16827_1) or (Ecto_sp6_S_contig137_3301_1)

D-arabinose degradation V
1. D-ribulokinase (D-RIBULOKIN-RXN)
   D-ribulose + ATP -> H+ + ADP + D-ribulose 5-phosphate  (cytosol)
   Genes: (Ecto_sp6_S_contig78_16826_1 and Ecto_sp6_S_contig78_16827_1) or (Ecto_sp6_S_contig78_16826_1) or (Ecto_sp6_S_contig78_16827_1) or (Ecto_sp6_S_contig137_3301_1)

xylitol degradation
1. Xylitol:NAD+ 2-oxidoreductase (D-xylulose-forming) (D-XYLULOSE-REDUCTASE-RXN)
   xylitol + NAD+ <-> D-xylulose + NADH + H+  (cytosol)
   Genes: Ecto_sp6_S_contig24_7508_1
2. ATP:D-xylulose 5-phosphotransferase (XYLULOKIN-RXN)
   D-xylulose + ATP -> H+ + D-xylulose 5-phosphate + ADP  (cytosol)
   Genes: (Ecto_sp6_S_contig170_4994_1 and Ecto_sp6_S_contig25_7791_1) or (Ecto_sp6_S_contig25_7791_1) or (Ecto_sp6_S_contig170_4994_1) or (Ecto_sp6_S_contig6_14601_1)

purine deoxyribonucleosides salvage
1. nucleoside diphosphate kinase (DADPKIN-RXN)
   ATP + dADP -> ADP + dATP  (cytosol)
   Genes: (Ecto_sp6_S_contig28_8349_1) or (Ecto_sp6_S_contig1_346_1) or (Ecto_sp6_S_contig40_11766_1) or (Ecto_sp6_S_contig16_4586_1) or (Ecto_sp6_S_contig18_5243_1) or (Ecto_sp6_S_contig13_2698_1) or (Ecto_sp6_S_contig21_6665_1) or (Ecto_sp6_S_contig129_2594_1) or (Ecto_sp6_S_contig1_345_1) or (Ecto_sp6_S_contig129_2593_1) or (Ecto_sp6_S_contig13_2728_1) or (Ecto_sp6_S_contig7_16010_1) or (Ecto_sp6_S_contig28_8435_1) or (Ecto_sp6_S_contig15_4060_1) or (Ecto_sp6_S_contig7_15932_1) or (Ecto_sp6_S_contig38_10980_1) or (Ecto_sp6_S_contig41_11929_1) or (Ecto_sp6_S_contig105_983_1) or (Ecto_sp6_S_contig110_1490_1) or (Ecto_sp6_S_contig129_2593_1 and Ecto_sp6_S_contig40_11766_1) or (Ecto_sp6_S_contig13_2728_1 and Ecto_sp6_S_contig18_5243_1) or (Ecto_sp6_S_contig31_9544_1) or (Ecto_sp6_S_contig66_15509_1) or (Ecto_sp6_S_contig399_11213_1) or (Ecto_sp6_S_contig133_3026_1)
2. nucleoside diphosphate kinase (DGDPKIN-RXN)
   ATP + dGDP -> ADP + dGTP  (cytosol)
   Genes: (Ecto_sp6_S_contig31_9544_1) or (Ecto_sp6_S_contig21_6665_1) or (Ecto_sp6_S_contig66_15509_1) or (Ecto_sp6_S_contig28_8435_1) or (Ecto_sp6_S_contig13_2728_1) or (Ecto_sp6_S_contig7_15932_1) or (Ecto_sp6_S_contig18_5243_1) or (Ecto_sp6_S_contig38_10980_1) or (Ecto_sp6_S_contig15_4060_1) or (Ecto_sp6_S_contig16_4586_1) or (Ecto_sp6_S_contig28_8349_1) or (Ecto_sp6_S_contig129_2593_1 and Ecto_sp6_S_contig40_11766_1) or (Ecto_sp6_S_contig41_11929_1) or (Ecto_sp6_S_contig13_2728_1 and Ecto_sp6_S_contig18_5243_1) or (Ecto_sp6_S_contig129_2594_1) or (Ecto_sp6_S_contig1_346_1) or (Ecto_sp6_S_contig7_16010_1) or (Ecto_sp6_S_contig129_2593_1) or (Ecto_sp6_S_contig1_345_1) or (Ecto_sp6_S_contig110_1490_1) or (Ecto_sp6_S_contig13_2698_1) or (Ecto_sp6_S_contig40_11766_1) or (Ecto_sp6_S_contig399_11213_1) or (Ecto_sp6_S_contig133_3026_1) or (Ecto_sp6_S_contig105_983_1)

biotin biosynthesis from 8-amino-7-oxononanoate I
1. S-Adenosyl-L-methionine:8-amino-7-oxononanoate aminotransferase (DAPASYN-RXN)
   S-adenosyl-L-methionine + (8S)-8-amino-7-oxononanoate <-> S-adenosyl-4-methylsulfanyl-2-oxobutanoate + (7R,8S)-diaminononanoate  (cytosol)
   Genes: (Ecto_sp6_S_contig28_8400_1) or (Ecto_sp6_S_contig11_1182_1) or (Ecto_sp6_S_contig11_1330_1) or (Ecto_sp6_S_contig4_11412_1)
2. 7,8-Diaminononanoate:carbon-dioxide cyclo-ligase (DETHIOBIOTIN-SYN-RXN)
   (7R,8S)-diaminononanoate + CO2 + ATP -> dethiobiotin + phosphate + ADP + 3 H+  (cytosol)
   Genes: (Ecto_sp6_S_contig28_8400_1) or (Ecto_sp6_S_contig11_1330_1) or (Ecto_sp6_S_contig4_11412_1) or (Ecto_sp6_S_contig11_1182_1)

L-glucose degradation
1. 2-Dehydro-3-deoxy-D-galactonate-6-phosphate (DEHYDDEOXPHOSGALACT-ALDOL-RXN)
   2-dehydro-3-deoxy-D-galactonate 6-phosphate <-> D-glyceraldehyde 3-phosphate + pyruvate  (cytosol)
   Genes: Ecto_sp6_S_contig3_9125_1

D-galactonate degradation
1. 2-Dehydro-3-deoxy-D-galactonate-6-phosphate (DEHYDDEOXPHOSGALACT-ALDOL-RXN)
   2-dehydro-3-deoxy-D-galactonate 6-phosphate <-> D-glyceraldehyde 3-phosphate + pyruvate  (cytosol)
   Genes: Ecto_sp6_S_contig3_9125_1

hypusine biosynthesis
1. deoxyhypusine dioxygenase (DEOXYHYPUSINE-MONOOXYGENASE-RXN)
   an [eIF5A-precursor]-deoxyhypusine + dioxygen + a reduced two electron carrier -> an [eIF5A]-hypusine + H2O + an oxidized electron carrier  (cytosol)
   Genes: (Ecto_sp6_S_contig12_2092_1) or (Ecto_sp6_S_contig21_6572_1)

biotin biosynthesis from 8-amino-7-oxononanoate II
1. 7,8-Diaminononanoate:carbon-dioxide cyclo-ligase (DETHIOBIOTIN-SYN-RXN)
   (7R,8S)-diaminononanoate + CO2 + ATP -> dethiobiotin + phosphate + ADP + 3 H+  (cytosol)
   Genes: (Ecto_sp6_S_contig28_8400_1) or (Ecto_sp6_S_contig11_1330_1) or (Ecto_sp6_S_contig4_11412_1) or (Ecto_sp6_S_contig11_1182_1)

guanosine deoxyribonucleotides de novo biosynthesis I
1. GDPREDUCT-RXN
   GDP + a reduced thioredoxin -> dGDP + an oxidized thioredoxin + H2O  (cytosol)
   Genes: (Ecto_sp6_S_contig3_8930_1) or (Ecto_sp6_S_contig1_346_1) or (Ecto_sp6_S_contig156_4314_1 and Ecto_sp6_S_contig192_5638_1) or (Ecto_sp6_S_contig40_11766_1) or (Ecto_sp6_S_contig18_5259_1) or (Ecto_sp6_S_contig133_3026_1) or (Ecto_sp6_S_contig58_14373_1) or (Ecto_sp6_S_contig129_2593_1) or (Ecto_sp6_S_contig34_10221_1 and Ecto_sp6_S_contig3_8930_1 and Ecto_sp6_S_contig133_3073_1 and Ecto_sp6_S_contig161_4648_1) or (Ecto_sp6_S_contig6_14703_1) or (Ecto_sp6_S_contig129_2593_1 and Ecto_sp6_S_contig40_11766_1) or (Ecto_sp6_S_contig129_2594_1) or (Ecto_sp6_S_contig133_3073_1) or (Ecto_sp6_S_contig156_4314_1) or (Ecto_sp6_S_contig34_10221_1 and Ecto_sp6_S_contig133_3073_1 and Ecto_sp6_S_contig161_4648_1) or (Ecto_sp6_S_contig399_11213_1) or (Ecto_sp6_S_contig1_345_1)
2. nucleoside diphosphate kinase (DGDPKIN-RXN)
   ATP + dGDP -> ADP + dGTP  (cytosol)
   Genes: (Ecto_sp6_S_contig31_9544_1) or (Ecto_sp6_S_contig21_6665_1) or (Ecto_sp6_S_contig66_15509_1) or (Ecto_sp6_S_contig28_8435_1) or (Ecto_sp6_S_contig13_2728_1) or (Ecto_sp6_S_contig7_15932_1) or (Ecto_sp6_S_contig18_5243_1) or (Ecto_sp6_S_contig38_10980_1) or (Ecto_sp6_S_contig15_4060_1) or (Ecto_sp6_S_contig16_4586_1) or (Ecto_sp6_S_contig28_8349_1) or (Ecto_sp6_S_contig129_2593_1 and Ecto_sp6_S_contig40_11766_1) or (Ecto_sp6_S_contig41_11929_1) or (Ecto_sp6_S_contig13_2728_1 and Ecto_sp6_S_contig18_5243_1) or (Ecto_sp6_S_contig129_2594_1) or (Ecto_sp6_S_contig1_346_1) or (Ecto_sp6_S_contig7_16010_1) or (Ecto_sp6_S_contig129_2593_1) or (Ecto_sp6_S_contig1_345_1) or (Ecto_sp6_S_contig110_1490_1) or (Ecto_sp6_S_contig13_2698_1) or (Ecto_sp6_S_contig40_11766_1) or (Ecto_sp6_S_contig399_11213_1) or (Ecto_sp6_S_contig133_3026_1) or (Ecto_sp6_S_contig105_983_1)

1,2-dichloroethane degradation
1. 1,2-dichloroethane dehalogenase (DHLAXANAU-RXN)
   1,2-dichloroethane + H2O -> chloride + H+ + 2-chloroethanol  (cytosol)
   Genes: Ecto_sp6_S_contig8_17067_1

1,4-dichlorobenzene degradation
1. DIENELACHYDRO-RXN
   2-chloro-trans-dienelactone + H2O -> 2-chloromaleylacetate + H+  (cytosol)
   Genes: (Ecto_sp6_S_contig7_15977_1) or (Ecto_sp6_S_contig16_4434_1) or (Ecto_sp6_S_contig72_16401_1) or (Ecto_sp6_S_contig71_16308_1) or (Ecto_sp6_S_contig35_10313_1 and Ecto_sp6_S_contig7_15977_1) or (Ecto_sp6_S_contig35_10313_1)

vancomycin resistance I
1. (R)-Lactate:NAD+ oxidoreductase (DLACTDEHYDROGNAD-RXN)
   (R)-lactate + NAD+ <-> pyruvate + NADH + H+  (cytosol)
   Genes: (Ecto_sp6_S_contig83_17530_1) or (Ecto_sp6_S_contig41_11872_1)

PWY-8274
1. (R)-Lactate:NAD+ oxidoreductase (DLACTDEHYDROGNAD-RXN)
   (R)-lactate + NAD+ <-> pyruvate + NADH + H+  (cytosol)
   Genes: (Ecto_sp6_S_contig83_17530_1) or (Ecto_sp6_S_contig41_11872_1)

dolichol and dolichyl phosphate biosynthesis
1. RXN-9971
   a di-trans, poly-cis-polyprenol + NADPH + H+ -> a dolichol + NADP+  (cytosol)
   Genes: Ecto_sp6_S_contig1_272_1
2. CTP:dolichol O-phosphotransferase (DOLICHOL-KINASE-RXN)
   a dolichol + CTP -> a dolichyl phosphate + CDP + H+  (cytosol)
   Genes: Ecto_sp6_S_contig14_3435_1

dTDP-L-daunosamine biosynthesis
1. dTDPglucose 4,6-hydro-lyase (DTDPGLUCDEHYDRAT-RXN)
   dTDP-α-D-glucose -> dTDP-4-dehydro-6-deoxy-α-D-glucopyranose + H2O  (cytosol)
   Genes: (Ecto_sp6_S_contig6_14623_1) or (Ecto_sp6_S_contig100_730_1) or (Ecto_sp6_S_contig11_1310_1)
2. dTDP-4-dehydrorhamnose 3,5-epimerase (DTDPDEHYDRHAMEPIM-RXN)
   dTDP-4-dehydro-6-deoxy-α-D-glucopyranose -> dTDP-4-dehydro-β-L-rhamnose  (cytosol)
   Genes: Ecto_sp6_S_contig6_14623_1

dTDP-4-O-demethyl-beta-L-noviose biosynthesis
1. dTDPglucose 4,6-hydro-lyase (DTDPGLUCDEHYDRAT-RXN)
   dTDP-α-D-glucose -> dTDP-4-dehydro-6-deoxy-α-D-glucopyranose + H2O  (cytosol)
   Genes: (Ecto_sp6_S_contig6_14623_1) or (Ecto_sp6_S_contig100_730_1) or (Ecto_sp6_S_contig11_1310_1)
2. dTDP-4-dehydrorhamnose 3,5-epimerase (DTDPDEHYDRHAMEPIM-RXN)
   dTDP-4-dehydro-6-deoxy-α-D-glucopyranose -> dTDP-4-dehydro-β-L-rhamnose  (cytosol)
   Genes: Ecto_sp6_S_contig6_14623_1

dTDP-L-olivose biosynthesis
1. dTDPglucose 4,6-hydro-lyase (DTDPGLUCDEHYDRAT-RXN)
   dTDP-α-D-glucose -> dTDP-4-dehydro-6-deoxy-α-D-glucopyranose + H2O  (cytosol)
   Genes: (Ecto_sp6_S_contig6_14623_1) or (Ecto_sp6_S_contig100_730_1) or (Ecto_sp6_S_contig11_1310_1)

dTDP-N-acetylviosamine biosynthesis
1. dTDPglucose 4,6-hydro-lyase (DTDPGLUCDEHYDRAT-RXN)
   dTDP-α-D-glucose -> dTDP-4-dehydro-6-deoxy-α-D-glucopyranose + H2O  (cytosol)
   Genes: (Ecto_sp6_S_contig6_14623_1) or (Ecto_sp6_S_contig100_730_1) or (Ecto_sp6_S_contig11_1310_1)

dTDP-beta-L-digitoxose biosynthesis
1. dTDPglucose 4,6-hydro-lyase (DTDPGLUCDEHYDRAT-RXN)
   dTDP-α-D-glucose -> dTDP-4-dehydro-6-deoxy-α-D-glucopyranose + H2O  (cytosol)
   Genes: (Ecto_sp6_S_contig6_14623_1) or (Ecto_sp6_S_contig100_730_1) or (Ecto_sp6_S_contig11_1310_1)

dTDP-alpha-D-mycaminose biosynthesis
1. dTDPglucose 4,6-hydro-lyase (DTDPGLUCDEHYDRAT-RXN)
   dTDP-α-D-glucose -> dTDP-4-dehydro-6-deoxy-α-D-glucopyranose + H2O  (cytosol)
   Genes: (Ecto_sp6_S_contig6_14623_1) or (Ecto_sp6_S_contig100_730_1) or (Ecto_sp6_S_contig11_1310_1)

dTDP-3-acetamido-alpha-D-fucose biosynthesis
1. dTDPglucose 4,6-hydro-lyase (DTDPGLUCDEHYDRAT-RXN)
   dTDP-α-D-glucose -> dTDP-4-dehydro-6-deoxy-α-D-glucopyranose + H2O  (cytosol)
   Genes: (Ecto_sp6_S_contig6_14623_1) or (Ecto_sp6_S_contig100_730_1) or (Ecto_sp6_S_contig11_1310_1)

dTDP-D-forosamine biosynthesis
1. dTDPglucose 4,6-hydro-lyase (DTDPGLUCDEHYDRAT-RXN)
   dTDP-α-D-glucose -> dTDP-4-dehydro-6-deoxy-α-D-glucopyranose + H2O  (cytosol)
   Genes: (Ecto_sp6_S_contig6_14623_1) or (Ecto_sp6_S_contig100_730_1) or (Ecto_sp6_S_contig11_1310_1)

dTDP-N-acetylthomosamine biosynthesis
1. dTDPglucose 4,6-hydro-lyase (DTDPGLUCDEHYDRAT-RXN)
   dTDP-α-D-glucose -> dTDP-4-dehydro-6-deoxy-α-D-glucopyranose + H2O  (cytosol)
   Genes: (Ecto_sp6_S_contig6_14623_1) or (Ecto_sp6_S_contig100_730_1) or (Ecto_sp6_S_contig11_1310_1)

dTDP-L-megosamine biosynthesis
1. dTDPglucose 4,6-hydro-lyase (DTDPGLUCDEHYDRAT-RXN)
   dTDP-α-D-glucose -> dTDP-4-dehydro-6-deoxy-α-D-glucopyranose + H2O  (cytosol)
   Genes: (Ecto_sp6_S_contig6_14623_1) or (Ecto_sp6_S_contig100_730_1) or (Ecto_sp6_S_contig11_1310_1)

dTDP-L-mycarose biosynthesis
1. dTDPglucose 4,6-hydro-lyase (DTDPGLUCDEHYDRAT-RXN)
   dTDP-α-D-glucose -> dTDP-4-dehydro-6-deoxy-α-D-glucopyranose + H2O  (cytosol)
   Genes: (Ecto_sp6_S_contig6_14623_1) or (Ecto_sp6_S_contig100_730_1) or (Ecto_sp6_S_contig11_1310_1)

dTDP-6-deoxy-alpha-D-allose biosynthesis
1. dTDPglucose 4,6-hydro-lyase (DTDPGLUCDEHYDRAT-RXN)
   dTDP-α-D-glucose -> dTDP-4-dehydro-6-deoxy-α-D-glucopyranose + H2O  (cytosol)
   Genes: (Ecto_sp6_S_contig6_14623_1) or (Ecto_sp6_S_contig100_730_1) or (Ecto_sp6_S_contig11_1310_1)

dTDP-D-beta-fucofuranose biosynthesis
1. dTDPglucose 4,6-hydro-lyase (DTDPGLUCDEHYDRAT-RXN)
   dTDP-α-D-glucose -> dTDP-4-dehydro-6-deoxy-α-D-glucopyranose + H2O  (cytosol)
   Genes: (Ecto_sp6_S_contig6_14623_1) or (Ecto_sp6_S_contig100_730_1) or (Ecto_sp6_S_contig11_1310_1)

dTDP-3-acetamido-3,6-dideoxy-alpha-D-glucose biosynthesis
1. dTDPglucose 4,6-hydro-lyase (DTDPGLUCDEHYDRAT-RXN)
   dTDP-α-D-glucose -> dTDP-4-dehydro-6-deoxy-α-D-glucopyranose + H2O  (cytosol)
   Genes: (Ecto_sp6_S_contig6_14623_1) or (Ecto_sp6_S_contig100_730_1) or (Ecto_sp6_S_contig11_1310_1)

dTDP-D-ravidosamine and dTDP-4-acetyl-D-ravidosamine biosynthesis
1. dTDPglucose 4,6-hydro-lyase (DTDPGLUCDEHYDRAT-RXN)
   dTDP-α-D-glucose -> dTDP-4-dehydro-6-deoxy-α-D-glucopyranose + H2O  (cytosol)
   Genes: (Ecto_sp6_S_contig6_14623_1) or (Ecto_sp6_S_contig100_730_1) or (Ecto_sp6_S_contig11_1310_1)

dTDP-D-desosamine biosynthesis
1. dTDPglucose 4,6-hydro-lyase (DTDPGLUCDEHYDRAT-RXN)
   dTDP-α-D-glucose -> dTDP-4-dehydro-6-deoxy-α-D-glucopyranose + H2O  (cytosol)
   Genes: (Ecto_sp6_S_contig6_14623_1) or (Ecto_sp6_S_contig100_730_1) or (Ecto_sp6_S_contig11_1310_1)

dTDP-beta-L-4-epi-vancosamine biosynthesis
1. dTDPglucose 4,6-hydro-lyase (DTDPGLUCDEHYDRAT-RXN)
   dTDP-α-D-glucose -> dTDP-4-dehydro-6-deoxy-α-D-glucopyranose + H2O  (cytosol)
   Genes: (Ecto_sp6_S_contig6_14623_1) or (Ecto_sp6_S_contig100_730_1) or (Ecto_sp6_S_contig11_1310_1)

dTDP-D-olivose, dTDP-D-oliose and dTDP-D-mycarose biosynthesis
1. dTDPglucose 4,6-hydro-lyase (DTDPGLUCDEHYDRAT-RXN)
   dTDP-α-D-glucose -> dTDP-4-dehydro-6-deoxy-α-D-glucopyranose + H2O  (cytosol)
   Genes: (Ecto_sp6_S_contig6_14623_1) or (Ecto_sp6_S_contig100_730_1) or (Ecto_sp6_S_contig11_1310_1)

pyrimidine deoxyribonucleotides dephosphorylation
1. nucleoside-triphosphate diphosphatase (DUTP-PYROP-RXN)
   dUTP + H2O -> H+ + dUMP + diphosphate  (cytosol)
   Genes: (Ecto_sp6_S_contig104_939_1) or (Ecto_sp6_S_contig112_1554_1) or (Ecto_sp6_S_contig45_12499_1) or (Ecto_sp6_S_contig10_455_1) or (Ecto_sp6_S_contig36_10563_1) or (Ecto_sp6_S_contig8_17022_1) or (Ecto_sp6_S_contig102_838_1) or (Ecto_sp6_S_contig63_15186_1) or (Ecto_sp6_S_contig45_12498_1) or (Ecto_sp6_S_contig24_7489_1) or (Ecto_sp6_S_contig51_13547_1) or (Ecto_sp6_S_contig93_18444_1 and Ecto_sp6_S_contig93_18443_1 and Ecto_sp6_S_contig19_5520_1) or (Ecto_sp6_S_contig147_3875_1) or (Ecto_sp6_S_contig33_9922_1) or (Ecto_sp6_S_contig50_13439_1) or (Ecto_sp6_S_contig107_1106_1) or (Ecto_sp6_S_contig43_12243_1) or (Ecto_sp6_S_contig32_9701_1) or (Ecto_sp6_S_contig5_13219_1) or (Ecto_sp6_S_contig128_2562_1) or (Ecto_sp6_S_contig19_5520_1)

thiazole component of thiamine diphosphate biosynthesis II
1. 1-Deoxy-D-xylulose-5-phosphate pyruvate-lyase (carboxylating) (DXS-RXN)
   H+ + pyruvate + D-glyceraldehyde 3-phosphate -> 1-deoxy-D-xylulose 5-phosphate + CO2  (cytosol)
   Genes: (Ecto_sp6_S_contig4_11468_1) or (Ecto_sp6_S_contig10_638_1) or (Ecto_sp6_S_contig90_18339_1)
2. thiazole synthase (THIAZOLSYN2-RXN)
   1-deoxy-D-xylulose 5-phosphate + 2-iminoacetate + a thiocarboxylated-[ThiS sulfur-carrier protein] -> 2-[(2R,5Z)-2-carboxy-4-methylthiazol-5(2H)-ylidene]ethyl phosphate + 2 H2O + a [ThiS sulfur-carrier protein]  (cytosol)
   Genes: Ecto_sp6_S_contig177_5076_1

fatty acid beta-oxidation III (unsaturated, odd number)
1. Acetylene-allene isomerase (ENOYL-COA-DELTA-ISOM-RXN)
   a (3Z)-alk-3-enoyl-CoA <-> a (2E)-2-enoyl-CoA  (cytosol)
   Genes: (Ecto_sp6_S_contig14_3589_1) or (Ecto_sp6_S_contig80_17285_1) or (Ecto_sp6_S_contig101_808_1) or (Ecto_sp6_S_contig45_12471_1)

unsaturated, even numbered fatty acid beta-oxidation
1. enoyl-CoA hydratase (ENOYL-COA-HYDRAT-RXN)
   a (2E)-2-enoyl-CoA + H2O -> a 2,3,4-saturated (3S)-3-hydroxyacyl-CoA  (cytosol)
   Genes: (Ecto_sp6_S_contig4_11383_1) or (Ecto_sp6_S_contig21_6495_1) or (Ecto_sp6_S_contig101_808_1) or (Ecto_sp6_S_contig8_17181_1) or (Ecto_sp6_S_contig14_3589_1) or (Ecto_sp6_S_contig45_12471_1) or (Ecto_sp6_S_contig1_32_1) or (Ecto_sp6_S_contig1_299_1)
2. 3-hydroxybutyryl-CoA epimerase (OHBUTYRYL-COA-EPIM-RXN)
   a 2,3,4-saturated (3R)-3-hydroxyacyl-CoA <-> a 2,3,4-saturated (3S)-3-hydroxyacyl-CoA  (cytosol)
   Genes: Ecto_sp6_S_contig101_808_1

enterobactin biosynthesis
1. holo-[acyl-carrier-protein] synthase (ENTDB-RXN)
   coenzyme A + an apo-[EntB aryl-carrier protein] -> a holo-[EntB aryl-carrier protein] + adenosine 3',5'-bisphosphate + H+  (cytosol)
   Genes: (Ecto_sp6_S_contig33_9928_1) or (Ecto_sp6_S_contig61_14908_1) or (Ecto_sp6_S_contig61_14909_1)
2. holo-[acyl-carrier-protein] synthase (RXN-15889)
   an apo-[EntF L-seryl-carrier protein] + coenzyme A -> a holo-[EntF L-seryl-carrier protein] + adenosine 3',5'-bisphosphate + H+  (cytosol)
   Genes: (Ecto_sp6_S_contig33_9928_1) or (Ecto_sp6_S_contig61_14908_1) or (Ecto_sp6_S_contig61_14909_1)

D-threitol degradation
1. D-threitol:NADP+ oxidoreductase (ERYTHRULOSE-REDUCTASE-RXN)
   D-threitol + NAD+ <-> D-erythrulose + NADH + H+  (cytosol)
   Genes: Ecto_sp6_S_contig9_18017_1 and Ecto_sp6_S_contig9_18018_1

estradiol biosynthesis I (via estrone)
1. estradiol 17-beta-dehydrogenase (ESTRADIOL-17-BETA-DEHYDROGENASE-RXN)
   17β-estradiol + NADP+ <-> estrone + NADPH + H+  (cytosol)
   Genes: (Ecto_sp6_S_contig12_2148_1) or (Ecto_sp6_S_contig63_15159_1) or (Ecto_sp6_S_contig5_13235_1)

polyphosphate metabolism
1. Polyphosphate phosphohydrolase (EXOPOLYPHOSPHATASE-RXN)
   long chain polyphosphate + H2O -> long chain polyphosphate + phosphate  (cytosol)
   Genes: Ecto_sp6_S_contig72_16364_1
2. polyphosphate kinase (POLYPHOSPHATE-KINASE-RXN)
   ATP + long chain polyphosphate <-> ADP + long chain polyphosphate  (cytosol)
   Genes: Ecto_sp6_S_contig72_16416_1

flavin biosynthesis IV (mammalian)
1. ATP:riboflavin 5'-phosphotransferase (RIBOFLAVINKIN-RXN)
   ATP + riboflavin -> ADP + H+ + FMN  (cytosol)
   Genes: (Ecto_sp6_S_contig127_2523_1) or (Ecto_sp6_S_contig25_7719_1)
2. ATP:FMN adenylyltransferase (FADSYN-RXN)
   FMN + ATP + H+ <-> diphosphate + FAD  (cytosol)
   Genes: (Ecto_sp6_S_contig149_3932_1) or (Ecto_sp6_S_contig4_11503_1) or (Ecto_sp6_S_contig25_7719_1) or (Ecto_sp6_S_contig127_2523_1)